Cardiolipin Biosynthesis CL(i-12:0/a-13:0/18:0/21:0) (SMP0350529)

Organism: Homo sapiens
Category: Metabolite Pathway / Metabolic

Description
Cardiolipin (CL) is an important component of the inner mitochondrial membrane where it constitutes about 20% of the total lipid composition. It is essential for the optimal function of numerous enzymes that are involved in mitochondrial energy metabolism (Wikipedia). Cardiolipin biosynthesis occurs mainly in the mitochondria, but there also exists an alternative synthesis route for CDP-diacylglycerol that takes place in the endoplasmic reticulum. This second route may supplement this pathway. All membrane-localized enzymes are coloured dark green in the image. First, dihydroxyacetone phosphate (or glycerone phosphate) from glycolysis is used by the cytosolic enzyme glycerol-3-phosphate dehydrogenase [NAD(+)] to synthesize sn-glycerol 3-phosphate. Second, the mitochondrial outer membrane enzyme glycerol-3-phosphate acyltransferase esterifies an acyl-group to the sn-1 position of sn-glycerol 3-phosphate to form 1-acyl-sn-glycerol 3-phosphate (lysophosphatidic acid or LPA). Third, the enzyme 1-acyl-sn-glycerol-3-phosphate acyltransferase converts LPA into phosphatidic acid (PA or 1,2-diacyl-sn-glycerol 3-phosphate) by esterifying an acyl-group to the sn-2 position of the glycerol backbone. PA is then transferred to the inner mitochondrial membrane to continue cardiolipin synthesis. Fourth, magnesium-dependent phosphatidate cytidylyltransferase catalyzes the conversion of PA into CDP-diacylglycerol. Fifth, CDP-diacylglycerol--glycerol-3-phosphate 3-phosphatidyltransferase synthesizes phosphatidylglycerophosphate (PGP). Sixth, phosphatidylglycerophosphatase and protein-tyrosine phosphatase dephosphorylates PGP to form phosphatidylglycerol (PG). Last, cardiolipin synthase catalyzes the synthesis of cardiolipin by transferring a phosphatidyl group from a second CDP-diacylglycerol to PG. It requires a divalent metal cation cofactor.

Reactions among these elements
1. Dihydroxyacetone phosphate + NADH => Glycerol 3-phosphate + NAD; catalysed by Glycerol-3-phosphate dehydrogenase [NAD(+)], cytoplasmic (GPD1)
2. Isododecanoyl-CoA + Glycerol 3-phosphate => Coenzyme A + LysoPA(i-12:0/0:0); catalysed by Glycerol-3-phosphate acyltransferase (GPAM)
3. LysoPA(i-12:0/0:0) + Anteisotridecanoyl-CoA => PA(i-12:0/a-13:0) + Coenzyme A; catalysed by 1-Acyl-sn-glycerol-3-phosphate acyltransferase epsilon (AGPAT5)
4. Cytidine triphosphate + PA(i-12:0/a-13:0) => Pyrophosphate + CDP-DG(i-12:0/a-13:0); catalysed by Phosphatidate cytidylyltransferase 2 (CDS2)
5. CDP-DG(i-12:0/a-13:0) + Glycerol 3-phosphate => PGP(i-12:0/a-13:0) + Cytidine monophosphate; catalysed by CDP-diacylglycerol--glycerol-3-phosphate 3-phosphatidyltransferase, mitochondrial (PGS1)

Proteins
Glycerol-3-phosphate dehydrogenase [NAD(+)], cytoplasmic (GPD1, P21695); 1-Acyl-sn-glycerol-3-phosphate acyltransferase epsilon (AGPAT5, Q9NUQ2); Phosphatidate cytidylyltransferase 2 (CDS2, O95674); CDP-diacylglycerol--glycerol-3-phosphate 3-phosphatidyltransferase, mitochondrial (PGS1, Q32NB8); Phosphatidylglycerophosphatase and protein-tyrosine phosphatase 1 (PTPMT1, Q8WUK0); Cardiolipin synthase (CRLS1, Q9UJA2); Glycerol-3-phosphate acyltransferase

Genes in the diagram
GPAM

Metabolites
Anteisotridecanoyl-CoA; CDP-DG(i-12:0/a-13:0); Coenzyme A; Cytidine monophosphate; Cytidine triphosphate; Dihydroxyacetone phosphate; Glycerol 3-phosphate; Hydrogen Ion; Isododecanoyl-CoA; LysoPA(i-12:0/0:0); NAD; NADH; PA(i-12:0/a-13:0); PG(16:0/16:0); PGP(i-12:0/a-13:0); Phosphate; Pyrophosphate; Water

References
PMID 16678169, PMID 21173190, PMID 22409430, PMID 16460752, PMID 24549054, PMID 7772607, PMID 14702039, PMID 17974005